AGORA2 Enterococcus faecalis UAA1489: Glycine, serine, alanine, and threonine metabolism
Organism: Enterococcus faecalis UAA1489
10 reactions and 8 genes.

- L-aspartate + ATP → 4-Phospho-L-aspartate + ADP in the cytosol. aspartate kinase, irreversible, encoded by 1158976.3.395.peg.
- L-Aspartate 4-semialdehyde + NADP+ + phosphate ⇌ 4-Phospho-L-aspartate + H+ + NADPH in the cytosol. aspartate-semialdehyde dehydrogenase (EC 1.2.1.11), encoded by 1158976.3.1162_2.peg.
- S-Aminomethyldihydrolipoylprotein + 5,6,7,8-Tetrahydrofolate → Dihydrolipolprotein + 5,10-Methylenetetrahydrofolate + Ammonium in the cytosol. glycine cleavage complex (EC 2.1.2.10), encoded by unknown gene and UA9_RS16265.
- Dihydrolipolprotein + NAD+ → H+ + Lipoylprotein + NADH in the cytosol. glycine-cleavage complex (EC 1.8.1.4), encoded by (unknown gene and UA9_RS16265) or (unknown gene and UA9_RS16265 and unknown gene).
- L-serine + 5,6,7,8-Tetrahydrofolate ⇌ Glycine + H2O + 5,10-Methylenetetrahydrofolate in the cytosol. Glycine Hydroxymethyltransferase, Reversible (EC 2.1.2.1), encoded by 1158976.3.2454.peg.
- L-homoserine + NAD+ ⇌ L-Aspartate 4-semialdehyde + H+ + NADH in the cytosol. homoserine dehydrogenase (NADH) (EC 1.1.1.3), encoded by 1158976.3.2365.peg.
- L-homoserine + NADP+ ⇌ L-Aspartate 4-semialdehyde + H+ + NADPH in the cytosol. homoserine dehydrogenase (NADPH) (EC 1.1.1.3), encoded by 1158976.3.2365.peg.
- ATP + L-homoserine → ADP + H+ + O-phosphonato-L-homoserine(2-) in the cytosol. homoserine kinase (EC 2.7.1.39), encoded by 1158976.3.2363_6.peg.
- H2O + O-phosphonato-L-homoserine(2-) → phosphate + L-threonine in the cytosol. Threonine Synthase (EC 4.2.3.1), encoded by 1158976.3.2364.peg.
- Pyruvate + L-serine ⇌ L-alanine + 3-hydroxypyruvate in the cytosol. serine-pyruvate aminotransferase (EC 2.6.1.51), encoded by UA9_RS18570 and UA9_RS18570.

Genes: 1158976.3.1162_2.peg, 1158976.3.395.peg, UA9_RS16265, 1158976.3.2454.peg, 1158976.3.2365.peg, 1158976.3.2363_6.peg, UA9_RS18570, 1158976.3.2364.peg